KBase model GCF_000831485.1: Phenylalanine, tyrosine and tryptophan biosynthesis
Organism: Streptococcus iniae
15 reactions and 8 genes.
The model file names no subsystems; reactions are grouped by the subsystem or pathway that their identifiers have in BiGG, VMH, KEGG or MetaCyc, so a group may be only a fragment of its pathway.

reaction | equation | compartment | EC | gene rule | PMID
rxn01739_c0: ATP:shikimate 3-phosphotransferase | ATP + Shikimate <-> ADP + H+ + 3-phosphoshikimate | cytosol | 2.7.1.71 | SI82_RS03500 | -
rxn02476_c0: Phosphoenolpyruvate:3-phosphoshikimate 5-O-(1-carboxyvinyl)-transferase | Phosphoenolpyruvate + 3-phosphoshikimate <-> Phosphate + 5-O--1-Carboxyvinyl-3-phosphoshikimate | cytosol | 2.5.1.19 | aroA [SI82_RS03495] | -
rxn01255_c0: 5-O-(1-Carboxyvinyl)-3-phosphoshikimate phosphate-lyase (chorismate-forming) | 5-O--1-Carboxyvinyl-3-phosphoshikimate -> Phosphate + Chorismate | cytosol | 4.2.3.5 | aroC [SI82_RS05755] | -
rxn01256_c0: Chorismate pyruvatemutase | Chorismate -> Prephenate | cytosol | 5.4.99.5 | - | -
rxn01270_c0: L-arogenate:2-oxoglutarate aminotransferase | Oxaloacetate + Pretyrosine <-> L-Aspartate + Prephenate | cytosol | 2.6.1.57, 2.6.1.78 | SI82_RS00260 | -
rxn01269_c0: Prephenate:NADP+ oxidoreductase(decarboxylating) | NADP + Prephenate -> NADPH + CO2 + p-hydroxyphenylpyruvate | cytosol | 1.3.1.13 | - | -
rxn01000_c0: prephenate hydro-lyase (decarboxylating; phenylpyruvate-forming) | H+ + Prephenate -> H2O + CO2 + Phenylpyruvate | cytosol | 4.2.1.51, 4.2.1.91 | - | -
rxn00726_c0: chorismate pyruvate-lyase (amino-accepting; anthranilate-forming) | NH3 + Chorismate -> H2O + Pyruvate + H+ + Anthranilate | cytosol | 4.1.3.27 | - | -
rxn00791_c0: N-(5-Phospho-D-ribosyl)anthranilate:pyrophosphate phosphoribosyl-transferase | Anthranilate + PRPP -> PPi + H+ + N-5-phosphoribosyl-anthranilate | cytosol | 2.4.2.18 | - | -
rxn02508_c0: N-(5-Phospho-beta-D-ribosyl)anthranilate ketol-isomerase | N-5-phosphoribosyl-anthranilate -> 1-(2-carboxyphenylamino)-1-deoxyribulose 5-phosphate | cytosol | 5.3.1.24 | - | -
rxn02507_c0: 1-(2-Carboxyphenylamino)-1-deoxy-D-ribulose-5-phosphate carboxy-lyase(cyclizing) | H+ + 1-(2-carboxyphenylamino)-1-deoxyribulose 5-phosphate -> H2O + CO2 + Indoleglycerol phosphate | cytosol | 4.1.1.48 | - | -
rxn01740_c0: Shikimate:NADP+ 3-oxidoreductase | NADP + Shikimate <-> NADPH + H+ + 3-Dehydroshikimate | cytosol | 1.1.1.25, 1.1.1.282 | SI82_RS02615 | -
rxn01332_c0: Phosphoenolpyruvate:D-erythrose-4-phosphate C-(1-carboxyvinyl)transferase (phosphate hydrolysing, 2-carboxy-2-oxoethyl-forming) | H2O + Phosphoenolpyruvate + D-Erythrose4-phosphate -> Phosphate + DAHP | cytosol | 2.5.1.54, 4.1.2.15 | SI82_RS07415 | -
rxn02212_c0: 2-Dehydro-3-deoxy-D-arabino-heptonate 7-phosphate phosphate-lyase (cyclyzing) | DAHP -> Phosphate + 5-Dehydroquinate | cytosol | 4.2.3.4 | aroB [SI82_RS07410] | -
rxn02213_c0: 3-Dehydroquinate hydro-lyase | 5-Dehydroquinate -> H2O + 3-Dehydroshikimate | cytosol | 4.2.1.10 | aroD [SI82_RS05760] | -